# Degradation of aromatic compounds - Loktanella salsilacus
KEGG pathway lsal01220
Organism: Loktanella salsilacus (Prokaryotes > Bacteria > Alphaproteobacteria > Loktanella)
Projected from a reference pathway through KEGG orthologs, so not all of it need apply to this organism.
Class: Pathway map

Reactions
- Catechol => 2-Hydroxymuconate semialdehyde. Catechol + Oxygen <=> 2-Hydroxymuconate semialdehyde (R00816, EC 1.13.11.2). Catalysed by catechol 2,3-dioxygenase: KBK07_01570.
- 2-Hydroxy-2,4-pentadienoate => 4-Hydroxy-2-oxopentanoate. 2-Hydroxy-2,4-pentadienoate + H2O <=> 4-Hydroxy-2-oxopentanoate (R02601, EC 4.2.1.80). Catalysed by 2-keto-4-pentenoate hydratase: KBK07_10405.
- 4-Methylcatechol => 2-Hydroxy-5-methyl-cis,cis-muconic semialdehyde. 4-Methylcatechol + Oxygen <=> 2-Hydroxy-5-methyl-cis,cis-muconic semialdehyde (R05295, EC 1.13.11.2). Catalysed by catechol 2,3-dioxygenase: KBK07_01570.
- trans-Cinnamate => cis-3-(3-Carboxyethenyl)-3,5-cyclohexadiene-1,2-diol. trans-Cinnamate + Oxygen + NADH + H+ <=> cis-3-(3-Carboxyethenyl)-3,5-cyclohexadiene-1,2-diol + NAD+ (R06783, EC 1.14.12.19). Catalysed by 3-phenylpropionate/trans-cinnamate dioxygenase ferredoxin reductase component: KBK07_11980.
- trans-3-Hydroxycinnamate => trans-2,3-Dihydroxycinnamate. trans-3-Hydroxycinnamate + Oxygen + NADH + H+ <=> trans-2,3-Dihydroxycinnamate + H2O + NAD+ (R06787, EC 1.14.13.127). Catalysed by 3-(3-hydroxy-phenyl)propionate hydroxylase: KBK07_17000.
- 2-Oxo-2,3-dihydrofuran-5-acetate => 3-Oxoadipate. 2-Oxo-2,3-dihydrofuran-5-acetate + H2O <=> 3-Oxoadipate (R02991, EC 3.1.1.24). Catalysed by 3-oxoadipate enol-lactonase: pcaD (KBK07_03185).
- 3,4-Dihydroxybenzoate => 3-Carboxy-cis,cis-muconate. 3,4-Dihydroxybenzoate + Oxygen <=> 3-Carboxy-cis,cis-muconate (R01631, EC 1.13.11.3). Catalysed by protocatechuate 3,4-dioxygenase, alpha subunit: pcaG (KBK07_18670); protocatechuate 3,4-dioxygenase, beta subunit: pcaH (KBK07_18665).
- 3-Carboxy-cis,cis-muconate => 2-Carboxy-2,5-dihydro-5-oxofuran-2-acetate. 2-Carboxy-2,5-dihydro-5-oxofuran-2-acetate <=> 3-Carboxy-cis,cis-muconate (R03307, EC 5.5.1.2). Catalysed by 3-carboxy-cis,cis-muconate cycloisomerase: KBK07_18680.
- 2-Carboxy-2,5-dihydro-5-oxofuran-2-acetate => 2-Oxo-2,3-dihydrofuran-5-acetate. 2-Carboxy-2,5-dihydro-5-oxofuran-2-acetate <=> 2-Oxo-2,3-dihydrofuran-5-acetate + CO2 (R03470, EC 4.1.1.44). Catalysed by 4-carboxymuconolactone decarboxylase: KBK07_08940, KBK07_08945, KBK07_17975, pcaC (KBK07_18660).
- 4-Hydroxybenzoate => 3,4-Dihydroxybenzoate. 4-Hydroxybenzoate + Oxygen + NADPH + H+ <=> 3,4-Dihydroxybenzoate + NADP+ + H2O (R01298, EC 1.14.13.2). Catalysed by p-hydroxybenzoate 3-monooxygenase: pobA (KBK07_18655).
- 2,3-Dihydroxytoluene => 2-Hydroxy-6-keto-2,4-heptadienoate. 2,3-Dihydroxytoluene + Oxygen <=> 2-Hydroxy-6-keto-2,4-heptadienoate (R04089, EC 1.13.11.2). Catalysed by catechol 2,3-dioxygenase: KBK07_01570.
- epsilon-Caprolactone => 6-Hydroxyhexanoic acid. epsilon-Caprolactone + H2O <=> 6-Hydroxyhexanoic acid (R03751, EC 3.1.1.83). Catalysed by epsilon-lactone hydrolase: KBK07_13675, KBK07_13890.
- 4-Hydroxyphenylacetate => 3,4-Dihydroxyphenylacetate. 4-Hydroxyphenylacetate + Oxygen + NADH + H+ <=> 3,4-Dihydroxyphenylacetate + NAD+ + H2O (R02698, EC 1.14.14.9). Catalysed by flavin reductase (NADH): KBK07_09975.
- 3-Vinylcatechol => 2-Hydroxy-6-oxoocta-2,4,7-trienoate. 3-Vinylcatechol + Oxygen <=> 2-Hydroxy-6-oxoocta-2,4,7-trienoate (R05404, EC 1.13.11.2). Catalysed by catechol 2,3-dioxygenase: KBK07_01570.
- (4R,7R)-4-Isopropenyl-7-methyl-2-oxo-oxepanone => (3R)-6-Hydroxy-3-isopropenyl-heptanoate. (4R,7R)-4-Isopropenyl-7-methyl-2-oxo-oxepanone + H2O <=> (3R)-6-Hydroxy-3-isopropenyl-heptanoate (R06390, EC 3.1.1.83). Catalysed by epsilon-lactone hydrolase: KBK07_13675, KBK07_13890.
- 3-(3-Hydroxyphenyl)propanoic acid => 3-(2,3-Dihydroxyphenyl)propanoate. 3-(3-Hydroxyphenyl)propanoic acid + Oxygen + NADH + H+ <=> 3-(2,3-Dihydroxyphenyl)propanoate + H2O + NAD+ (R06786, EC 1.14.13.127). Catalysed by 3-(3-hydroxy-phenyl)propionate hydroxylase: KBK07_17000.
- Phenylpropanoate => cis-3-(Carboxy-ethyl)-3,5-cyclo-hexadiene-1,2-diol. Phenylpropanoate + Oxygen + NADH + H+ <=> cis-3-(Carboxy-ethyl)-3,5-cyclo-hexadiene-1,2-diol + NAD+ (R06782, EC 1.14.12.19). Catalysed by 3-phenylpropionate/trans-cinnamate dioxygenase ferredoxin reductase component: KBK07_11980.
- 1-Hydroxymethylnaphthalene => 1-Naphthaldehyde. 1-Hydroxymethylnaphthalene + NAD+ <=> 1-Naphthaldehyde + NADH + H+ (R06917, EC 1.1.1.1). Catalysed by S-(hydroxymethyl)glutathione dehydrogenase / alcohol dehydrogenase: KBK07_11830.
- (2-Naphthyl)methanol => 2-Naphthaldehyde. (2-Naphthyl)methanol + NAD+ <=> 2-Naphthaldehyde + NADH + H+ (R06927, EC 1.1.1.1). Catalysed by S-(hydroxymethyl)glutathione dehydrogenase / alcohol dehydrogenase: KBK07_11830.
